Pathway: Cationic antimicrobial peptide (CAMP) resistance - Patiriisocius sp. Uisw_017
KEGG pathway pati01503
Organism: Patiriisocius sp. Uisw_017 (Prokaryotes > Bacteria > Bacteroidota > Patiriisocius)
Projected from a reference pathway through KEGG orthologs, so not all of it need apply to this organism.
Only part of this genome's gene assignments is listed here.
Class: Human Diseases > Drug resistance: antimicrobial

[Interactions and regulation (reference wiring, genes placed by orthology)]
lpxA activates KDO2-lipid A.

[Genes]
lpxA (ABXT67_13330): UDP-N-acetylglucosamine acyltransferase [K00677; EC 2.3.1.129]
